A KEGG organism pathway
Organism: Treponema pallidum subsp. pallidum Nichols (Prokaryotes > Bacteria > Spirochaetota > Treponema)
Projected from a reference pathway through KEGG orthologs, so not all of it need apply to this organism.
Only part of this genome's gene assignments is listed here.

Reactions:
- Hexadecanoic acid => Palmitoyl-CoA. ATP + Hexadecanoic acid + CoA <=> AMP + Palmitoyl-CoA + Diphosphate (R01280, EC 6.2.1.3). Catalysed by long-chain-fatty-acid---CoA ligase: fadD1 (TPANIC_0145).

Name of this pathway: Fatty acid metabolism - Treponema pallidum subsp. pallidum Nichols
KEGG pathway tpw01212
Class: Pathway map

Modules complete in this genome:
- beta-Oxidation, acyl-CoA synthesis (M00086)
